Valine, leucine, and isoleucine metabolism in Enterococcus faecalis ERV103
Subsystem of AGORA2 Enterococcus faecalis ERV103, a genome-scale metabolic model of Enterococcus faecalis ERV103, version 2.01. It holds 17 reactions and 11 genes.

reaction | equation | compartment | EC | gene rule | PMID
2MEBCOADH: (S)-2-methylbutanoyl-CoA:enzyme N6-(dihydrolipoyl)lysine S-(2-methylbutanoyl)transferase | 2-methylbutanoyl-CoA(4-) + dihydrolipoamide <-> S-(2-Methylbutanoyl)-dihydrolipoamide + CoA | cytosol | 2.3.1.168 | HMPREF1328_RS06895 | -
3MEBCOADH: 3-methylbutanoyl-CoA:enzyme N6-(dihydrolipoyl)lysine | dihydrolipoamide + Isovaleryl-CoA <-> S-(2-Methylbutanoyl)-dihydrolipoamide + CoA | cytosol | 2.3.1.168 | HMPREF1328_RS06895 | -
LPAMMBT2 | 2-Methyl-1-hydroxybutyl-TPP + lipoamide <-> S-(2-Methylbutanoyl)-dihydrolipoamide + Thiamine diphosphate | cytosol | 1.2.4.4 | HMPREF1328_RS06890 and HMPREF1328_RS06885 | -
3MOBDC2: Branched-chain alpha-keto acid dehydrogenase, E1 component, beta subunit (EC 1.2.4.4) | 3-methyl-2-oxobutanoate + H+ + Thiamine diphosphate -> 2-Methyl-1-hydroxypropyl-TPP + CO2 | cytosol | 1.2.4.4 | HMPREF1328_RS06890 and HMPREF1328_RS06885 | -
LPAMMPT | 2-Methyl-1-hydroxypropyl-TPP + lipoamide <-> S-(2-Methylpropanoyl)-dihydrolipoamide + Thiamine diphosphate | cytosol | 1.2.4.4 | HMPREF1328_RS06890 and HMPREF1328_RS06885 | -
DHLCOALT: 2-methylpropanoyl-coa[c]:enzyme N6-(dihydrolipoyl)lysine | dihydrolipoamide + isobutyryl-CoA(4-) <-> S-(2-Methylpropanoyl)-dihydrolipoamide + CoA | cytosol | 2.3.1.168 | HMPREF1328_RS06895 | -
3MOPDC2: 3 methyl 2 oxopentanoate decarboxylase | 3-methyl-2-oxopentanoate + H+ + Thiamine diphosphate -> 2-Methyl-1-hydroxybutyl-TPP + CO2 | cytosol | 1.2.4.4 | HMPREF1328_RS06885 and HMPREF1328_RS06890 | -
4MOPDC2: 4-methyl-2-oxopentanoate decarboxylase | 4-methyl-2-oxopentanoate + H+ + Thiamine diphosphate -> 3-Methyl-1-hydroxybutyl-TPP + CO2 | cytosol | 1.2.4.4 | HMPREF1328_RS06890 and HMPREF1328_RS06885 | -
LPAMMBT | 3-Methyl-1-hydroxybutyl-TPP + lipoamide <-> S-(3-Methylbutanoyl)-dihydrolipoamide + Thiamine diphosphate | cytosol | 1.2.4.4 | HMPREF1328_RS06885 and HMPREF1328_RS06890 | -
ACLS_a: pyruvatethiamin diphosphate acetaldehydetransferase | H+ + Pyruvate + Thiamine diphosphate -> CO2 + Hydroxy ethyl Thiamin diphosphate | cytosol | 2.2.1.6 | HMPREF1328_RS15685 or (HMPREF1328_RS16395 and HMPREF1328_RS16390) or WP_002357923.1 | -
LPAMS: Lipoamide synthase | S-Acetyldihydrolipoamide + Thiamine diphosphate -> Hydroxy ethyl Thiamin diphosphate + lipoamide | cytosol | 1.2.4.1 | HMPREF1328_RS16395 and HMPREF1328_RS16390 | -
ACLS: acetolactate synthase | H+ + 2 Pyruvate -> (S)-2-Acetolactate + CO2 | cytosol | 2.2.1.6 | WP_002357923.1 | -
ALAM: (2S)-alpha-Leucine 2,3-aminomutase | L-leucine <-> (3R)-beta-Leucine | cytosol | - | WP_002383697.1 or HMPREF1328_RS08305 | -
ILETA: Isoleucine Transaminase | 2-Oxoglutarate + L-isoleucine <-> 3-methyl-2-oxopentanoate + L-glutamate | cytosol | 2.6.1.42 | 1134785.3.510_18.peg | -
LEUTA: Leucine Transaminase | 2-Oxoglutarate + L-leucine <-> 4-methyl-2-oxopentanoate + L-glutamate | cytosol | 2.6.1.42, 2.6.1.6, 2.6.1.67 | 1134785.3.510_18.peg | -
VALTA: Valine Transaminase | 2-Oxoglutarate + L-valine <-> 3-methyl-2-oxobutanoate + L-glutamate | cytosol | 2.6.1.42, 2.6.1.6 | 1134785.3.510_18.peg | -
MMCOAHL: (2R,3S)-2-methylmalyl-CoA hydro-lyase (2-methylfumaryl-CoA-forming) | L-erythro-3-Methylmalyl-CoA <-> H2O + H+ + Mesaconyl-CoA | cytosol | - | WP_002357164.1 | -